Lipoic Acid Metabolism (SMP0385406)

Organism: Pyramidobacter piscolens W5455
Category: Metabolite Pathway / Metabolic
Propagated by homology from SMP0000793

Summary:
Lipoic acid metabolism starts with caprylic acid being introduced into the cytoplasm, however, no transporter has been identified yet. i) Once caprylic acid is in the cytoplasm, it can react with a holo-acp through an ATP-driven 2-acylglycerophosphoethanolamine acyltransferase/acyl-ACP synthetase resulting in pyrophosphate, AMP, and octanoyl-[acp]. The latter compound can also be obtained from palmitate biosynthesis. ii) Octanoyl-acp then interacts with a lipoyl-carrier protein L-lysine through an octanoyltransferase resulting in a hydrogen ion, a holo-acyl-acp, and an N6-(octanoyl)lysine. iii) N6-(octanoyl)lysine reacts with an S-adenosylmethionine, a sulfurated[sulfur carrier], and a reduced ferredoxin through a lipoate-protein ligase A, resulting in a 5-deoxyadenosine, an L-methionine, an unsulfurated [sulfur carrier], oxidized ferredoxin, and protein N6-(octanoyl)lysine. Caprylic acid can also interact with ATP and a lipoyl-carrier protein-L-lysine through a lipoate-protein ligase A resulting in an AMP, pyrophosphate, hydrogen ion, and protein N6-(octanoyl)lysine. The latter compound reacts with an S-adenosylmethionine, a sulfurated[sulfur carrier] and a reduced ferredoxin through a lipoate-protein ligase A, resulting in a 5-deoxyadenosine, an L-methionine, an unsulfurated [sulfur carrier], oxidized ferredoxin, and a protein N6-(octanoyl)lysine. R-Lipoic acid can be absorbed from the environment, as seen in studies by Morris TW. In this pathway, the lipoyl-protein ligase LplA utilizes pre-existing lipoate that has been imported from outside the cell, and thus catalyzes a salvage pathway. Lipoic acid interacts with ATP and hydrogen ion through a lipoyl-protein ligase A, resulting in a pyrophosphate and a lipoyl-AMP (lipoyl-adenylate). This compound then interacts with a lipoyl-carrier protein-L-lysine through a lipoate-protein ligase A resulting in an AMP, a hydrogen ion, and a protein N6-(lipoyl) lysine. It has been suggested that the conversion of octanoylated-domains into lipoylated ones described in this pathway may be a type of a repair pathway, activated only if the other lipoate biosynthetic pathways are malfunctioning.